De Novo Triacylglycerol Biosynthesis TG(14:0/18:4(6Z,9Z,12Z,15Z)/24:0) (SMP0088195, PW089214)

Organism: Rattus norvegicus
Category: Metabolic

Reactions and transport
1. NADH + Dihydroxyacetone phosphate + Hydrogen Ion => NAD + Glycerol 3-phosphate; catalysed by Glycerol-3-phosphate dehydrogenase [NAD(+)], cytoplasmic (Gpd1l)
2. Tetradecanoyl-CoA + Glycerol 3-phosphate => Coenzyme A + LPA(14:0/0:0); catalysed by Glycerol-3-phosphate acyltransferase 2, mitochondrial (Gpat2)
3. Transport: LPA(14:0/0:0) [Mitochondrial Outer Membrane] => LPA(14:0/0:0) [Endoplasmic Reticulum Membrane]
4. LPA(14:0/0:0) + Stearidonoyl-CoA => Coenzyme A + PA(14:0/18:4(6Z,9Z,12Z,15Z)); catalysed by 1-acylglycerol-3-phosphate O-acyltransferase 1
5. PA(14:0/18:4(6Z,9Z,12Z,15Z)) + Water => Phosphate + DG(14:0/18:4(6Z,9Z,12Z,15Z)/0:0); catalysed by Lipin 2
6. Tetracosanoyl-CoA + DG(14:0/18:4(6Z,9Z,12Z,15Z)/0:0) => Coenzyme A + TG(14:0/18:4(6Z,9Z,12Z,15Z)/24:0); catalysed by Diacylglycerol O-acyltransferase (Dgat1)

Linked pathways
Glycolysis via Dihydroxyacetone phosphate

Proteins
Glycerol-3-phosphate dehydrogenase [NAD(+)] (Gpd1l, D3ZAP9); Glycerol-3-phosphate acyltransferase 2, mitochondrial (Gpat2, D3ZI76); 1-acylglycerol-3-phosphate O-acyltransferase 1; Lipin 2; Diacylglycerol O-acyltransferase 1 (Dgat1, Q9ERM3)

Metabolites
Coenzyme A; DG(14:0/18:4(6Z,9Z,12Z,15Z)/0:0); Dihydroxyacetone phosphate; Glycerol 3-phosphate; Hydrogen Ion; LPA(14:0/0:0); NAD; NADH; PA(14:0/18:4(6Z,9Z,12Z,15Z)); Phosphate; Stearidonoyl-CoA; TG(14:0/18:4(6Z,9Z,12Z,15Z)/24:0); Tetracosanoyl-CoA; Tetradecanoyl-CoA; Water

Description
A triglyceride (TG, triacylglycerol, TAG, or triacylglyceride) is an ester derived from glycerol and three fatty acids. Triglycerides are the main constituents of body fat in humans and other animals, as well as vegetable fat. They are also present in the blood to enable the bidirectional transference of adipose fat and blood glucose from the liver, and are a major component of human skin oils (Wikipedia). De novo biosynthesis of triglycerides is also known as the phosphatidic acid pathway, and it is mainly associated with the liver and adipose tissue. All membrane-localized enzymes are coloured dark green in the image. First, dihydroxyacetone phosphate (or glycerone phosphate) from glycolysis is used by the cytosolic enzyme glycerol-3-phosphate dehydrogenase [NAD(+)] to synthesize sn-glycerol 3-phosphate. Second, the mitochondrial outer membrane enzyme glycerol-3-phosphate acyltransferase esterifies an acyl-group to the sn-1 position of sn-glycerol 3-phosphate to form 1-acyl-sn-glycerol 3-phosphate (lysophosphatidic acid or LPA). The next three steps are localized to the endoplasmic reticulum membrane. The enzyme 1-acyl-sn-glycerol-3-phosphate acyltransferase converts LPA into phosphatidic acid (1,2-diacyl-sn-glycerol 3-phosphate) by esterifying an acyl-group to the sn-2 position of the glycerol backbone. Next, magnesium-dependent phosphatidate phosphatase catalyzes the conversion of phosphatidic acid into diacylglycerol. Last, the enzyme diacylglycerol O-acyltransferase synthesizes triacylglycerol from diacylglycerol and a fatty acyl-CoA.